filtered-Reactions.tbl (DriesClose/Validation-PaRMMoSaHN): ARGSYN-SUCC-PWY
Organism: an organism or community that the file does not name
5 reactions and 5 genes.

1. hydrogen-carbonate:L-glutamine amido-ligase (ADP-forming, carbamate-phosphorylating) (rxn00414_c0), EC 6.3.5.5, 2.7.2.9
   H2O + 2 ATP + L-Glutamine + H2CO3 -> Phosphate + 2 H+ + 2 ADP + L-Glutamate + Carbamoylphosphate  (cytosol)
   Genes: KDHFCO_04675 and KDHFCO_05715

2. N2-succinyl-L-ornithine:2-oxoglutarate 5-aminotransferase (rxn02944_c0), EC 2.6.1.81
   2-Oxoglutarate + N2-Succinyl-L-ornithine <-> L-Glutamate + N-Succinyl-L-glutamate 5-semialdehyde  (cytosol)
   Genes: KDHFCO_09125

3. L-Citrulline:L-aspartate ligase (AMP-forming) (rxn01434_c0), EC 6.3.4.5
   ATP + Citrulline + L-Aspartate -> PPi + 2 H+ + AMP + L-Argininosuccinate  (cytosol)
   Genes: KDHFCO_00740

4. 2-(Nomega-L-arginino)succinate arginine-lyase (fumarate-forming) (rxn00802_c0), EC 4.3.2.1
   L-Argininosuccinate <-> L-Arginine + Fumarate  (cytosol)
   Genes: KDHFCO_00745

5. rxn07456 (rxn07456_c0), EC 6.3.5.5, 2.7.2.9
   2 ATP + NH3 + H2CO3 -> Phosphate + 2 H+ + 2 ADP + Carbamoylphosphate  (cytosol)
   Genes: KDHFCO_04675 and KDHFCO_05715

Genes: KDHFCO_04675, KDHFCO_05715, KDHFCO_00745, KDHFCO_00740, KDHFCO_09125